One subsystem of 1249655.3 (emmamglass/PATHGENN), a genome-scale metabolic model of Ehrlichia chaffeensis str. Saint Vincent: 12 reactions and 13 genes.
The model file names no subsystems; reactions are grouped by the subsystem or pathway that their identifiers have in BiGG, VMH, KEGG or MetaCyc, so a group may be only a fragment of its pathway.
Identifiers like ech:ECH_0979 are KEGG genes, often of other species, which seem to stand in for this genome's matching genes.

- ATP + CoA + Succinate ⇌ ADP + Succinyl-CoA + Phosphate in the cytosol. Succinate Thiokinase (EC 6.2.1.5), encoded by ech:ECH_0979 or ech:ECH_0980.
- Succinyl-CoA + Dihydrolipoamide-E ⇌ S-Succinyldihydrolipoamide-E + CoA in the cytosol. 2-oxoacid dehydrogenase family protein (EC 2.3.1.61), encoded by ech:ECH_1065.
- Enzyme N6-(lipoyl)lysine + 3-Carboxy-1-hydroxypropyl-ThPP ⇌ S-Succinyldihydrolipoamide-E + TPP in the cytosol. 2-oxoglutarate dehydrogenase E1 component, putative / oxoglutarate decarboxylase, putative / alpha-ketoglutaric dehydrogenase, putative (EC 1.2.4.2), encoded by ech:ECH_0832.
- 2-Oxoglutarate + TPP + H+ → 3-Carboxy-1-hydroxypropyl-ThPP + CO2 in the cytosol. 2-Oxoglutarate Dehydrogenase E1 Component, Putative / Oxoglutarate Decarboxylase, Putative / Alpha-Ketoglutaric Dehydrogenase, Putative (EC 1.2.4.2), encoded by ech:ECH_0832.
- Q + Succinate ⇌ Fumarate + QH2 in the cytosol. Complex_II (EC 1.3.5.1), encoded by ech:ECH_0918 or ech:ECH_0316 or ech:ECH_0315 or ech:ECH_0917.
- L-Malate ⇌ H2O + Fumarate in the cytosol. Fumarate Hydratase (EC 4.2.1.2), encoded by ech:ECH_0376.
- NAD + L-Malate ⇌ NADH + Oxaloacetate + H+ in the cytosol. Malate Dehydrogenase (Nad) (EC 1.1.1.299, 1.1.1.37), encoded by ech:ECH_0641.
- Acetyl-CoA + Oxaloacetate + H2O → Citrate + CoA + H+ in the cytosol. Citrate Synthase (EC 2.3.3.1, 2.3.3.16, 2.3.3.3), encoded by echv:ECHSTV_0956.
- Citrate ⇌ H2O + cis-Aconitate in the cytosol. Aconitate Hydratase (EC 4.2.1.3, 4.2.1.4), encoded by ech:ECH_1031.
- cis-Aconitate + H2O ⇌ Isocitrate in the cytosol. Aconitate Hydratase, Cytoplasmic, Putative / Citrate Hydro-Lyase/Aconitase, Putative (EC 4.2.1.3), encoded by ech:ECH_1031.
- NADP + Isocitrate ⇌ NADPH + H+ + Oxalosuccinate in the cytosol. Isocitrate:Nadp+ Oxidoreductase (EC 1.1.1.42), encoded by ech:ECH_1114.
- Oxalosuccinate + H+ → CO2 + 2-Oxoglutarate in the cytosol. IDH (ambiguous) (EC 1.1.1.42, 4.1.1.-), encoded by ech:ECH_1114.

Genes: ech:ECH_0979, ech:ECH_0980, ech:ECH_0918, ech:ECH_0316, ech:ECH_0315, ech:ECH_0917, echv:ECHSTV_0956, ech:ECH_0376, ech:ECH_0832, ech:ECH_1031, ech:ECH_1065, ech:ECH_1114, ech:ECH_0641

Subsystem: Citrate cycle (TCA cycle)